Tropane, piperidine and pyridine alkaloid biosynthesis in Staphylococcus aureus subsp. aureus M013
Subsystem of Path2Models BMID000000141873, a genome-scale metabolic model of Staphylococcus aureus subsp. aureus M013. It holds 2 reactions and 2 genes.
The model assigns no subsystems; reactions are grouped by the KEGG pathway of their KEGG reaction, so a group may be only a fragment of its pathway. Arrows are two-way because the pipeline did not curate directions.

- 2-oxoglutarate + L-phenylalanine <-> keto-phenylpyruvate + L-glutamate in the intracellular. L-Phenylalanine:2-oxoglutarate aminotransferase (EC 2.6.1.1, 2.6.1.24, 2.6.1.42, 2.6.1.5, 2.6.1.57, 2.6.1.58, 2.6.1.60, 2.6.1.7, 2.6.1.9), encoded by M013TW_0710 or M013TW_2660.
- pyruvate + L-phenylalanine <-> keto-phenylpyruvate + L-alanine zwitterion in the intracellular. L-phenylalanine:pyruvate aminotransferase (EC 2.6.1.58), encoded by M013TW_0710 or M013TW_2660.